A KEGG organism pathway
Organism: Bacillus velezensis TrigoCor1448 (Prokaryotes > Bacteria > Bacilli > Bacillus)
Projected from a reference pathway through KEGG orthologs, so not all of it need apply to this organism.

Reaction sequence 1:
1. beta-D-Glucose 6-phosphate => D-Glucono-1,5-lactone 6-phosphate. beta-D-Glucose 6-phosphate + NADP+ <=> D-Glucono-1,5-lactone 6-phosphate + NADPH + H+ (R02736, EC 1.1.1.363, 1.1.1.49). Catalysed by glucose-6-phosphate 1-dehydrogenase: AJ82_12560. Alternatively: beta-D-Glucose 6-phosphate + NAD+ <=> D-Glucono-1,5-lactone 6-phosphate + NADH + H+ (R10907, EC 1.1.1.363). Catalysed by glucose-6-phosphate 1-dehydrogenase: AJ82_12560.
2. D-Glucono-1,5-lactone 6-phosphate => 6-Phospho-D-gluconate. D-Glucono-1,5-lactone 6-phosphate + H2O <=> 6-Phospho-D-gluconate (R02035, EC 3.1.1.31). Catalysed by 6-phosphogluconolactonase: AJ82_07365.
3. 6-Phospho-D-gluconate => D-Ribulose 5-phosphate. 6-Phospho-D-gluconate + NADP+ <=> D-Ribulose 5-phosphate + CO2 + NADPH + H+ (R01528, EC 1.1.1.44). Catalysed by 6-phosphogluconate dehydrogenase: AJ82_12565. Alternatively: 6-Phospho-D-gluconate + NAD+ <=> D-Ribulose 5-phosphate + CO2 + NADH + H+ (R10221, EC 1.1.1.343). Catalysed by 6-phosphogluconate dehydrogenase: AJ82_12565.
4. D-Ribulose 5-phosphate <=> D-Xylulose 5-phosphate (R01529, EC 5.1.3.1). Catalysed by ribulose-phosphate 3-epimerase: AJ82_08945.
5. From the product of step 3: D-Ribulose 5-phosphate <=> D-Ribose 5-phosphate. D-Ribose 5-phosphate <=> D-Ribulose 5-phosphate (R01056, EC 5.3.1.6). Catalysed by ribose 5-phosphate isomerase B: AJ82_19245.
6. D-Ribose 5-phosphate + D-Xylulose 5-phosphate <=> Sedoheptulose 7-phosphate + D-Glyceraldehyde 3-phosphate. Sedoheptulose 7-phosphate + D-Glyceraldehyde 3-phosphate <=> D-Ribose 5-phosphate + D-Xylulose 5-phosphate (R01641, EC 2.2.1.1). Catalysed by transketolase: AJ82_10085.
7. Sedoheptulose 7-phosphate + D-Glyceraldehyde 3-phosphate <=> D-Erythrose 4-phosphate + D-Fructose 6-phosphate (R08575, EC 2.2.1.2). Catalysed by transaldolase: AJ82_19350.
8. D-Erythrose 4-phosphate + D-Xylulose 5-phosphate <=> D-Fructose 6-phosphate + D-Glyceraldehyde 3-phosphate. D-Fructose 6-phosphate + D-Glyceraldehyde 3-phosphate <=> D-Erythrose 4-phosphate + D-Xylulose 5-phosphate (R01067, EC 2.2.1.1). Catalysed by transketolase: AJ82_10085.
9. D-Fructose 6-phosphate <=> alpha-D-Glucose 6-phosphate. alpha-D-Glucose 6-phosphate <=> D-Fructose 6-phosphate (R13199, EC 5.3.1.9). Catalysed by glucose-6-phosphate isomerase: AJ82_16085.
10. alpha-D-Glucose 6-phosphate <=> beta-D-Glucose 6-phosphate (R02739, EC 5.3.1.9). Catalysed by glucose-6-phosphate isomerase: AJ82_16085.

Reaction sequence 2:
1. alpha-D-Glucose => alpha-D-Glucose 6-phosphate. ATP + alpha-D-Glucose <=> ADP + alpha-D-Glucose 6-phosphate (R01786, EC 2.7.1.2). Catalysed by glucokinase: AJ82_13120.
2. alpha-D-Glucose 6-phosphate <=> D-Fructose 6-phosphate. Reaction R13199 (AJ82_16085), as in step 9 of reaction sequence 1.
3. D-Fructose 6-phosphate => D-Fructose 1,6-bisphosphate. ATP + D-Fructose 6-phosphate <=> ADP + D-Fructose 1,6-bisphosphate (R00756, EC 2.7.1.11). Catalysed by 6-phosphofructokinase 1: AJ82_14875.
4. D-Fructose 1,6-bisphosphate <=> Glycerone phosphate + D-Glyceraldehyde 3-phosphate (R01068, EC 4.1.2.13). Catalysed by fructose-bisphosphate aldolase, class II: AJ82_19355.
5. Glycerone phosphate <=> D-Glyceraldehyde 3-phosphate. D-Glyceraldehyde 3-phosphate <=> Glycerone phosphate (R01015, EC 5.3.1.1). Catalysed by triosephosphate isomerase (TIM): tpiA (AJ82_17670).
6. D-Glyceraldehyde 3-phosphate <=> 3-Phospho-D-glyceroyl phosphate. D-Glyceraldehyde 3-phosphate + Orthophosphate + NAD+ <=> 3-Phospho-D-glyceroyl phosphate + NADH + H+ (R01061, EC 1.2.1.12, 1.2.1.59). Catalysed by glyceraldehyde 3-phosphate dehydrogenase (phosphorylating): AJ82_17685; glyceraldehyde-3-phosphate dehydrogenase (NAD(P)+) (phosphorylating): AJ82_14735. Alternatively: D-Glyceraldehyde 3-phosphate + Orthophosphate + NADP+ <=> 3-Phospho-D-glyceroyl phosphate + NADPH + H+ (R01063, EC 1.2.1.59). Catalysed by glyceraldehyde-3-phosphate dehydrogenase (NAD(P)+) (phosphorylating): AJ82_14735.
7. 3-Phospho-D-glyceroyl phosphate <=> 3-Phospho-D-glycerate. ATP + 3-Phospho-D-glycerate <=> ADP + 3-Phospho-D-glyceroyl phosphate (R01512, EC 2.7.2.3). Catalysed by phosphoglycerate kinase: pgk (AJ82_17675).
8. 3-Phospho-D-glycerate <=> 2-Phospho-D-glycerate. 2-Phospho-D-glycerate <=> 3-Phospho-D-glycerate (R01518, EC 5.4.2.12). Catalysed by 2,3-bisphosphoglycerate-independent phosphoglycerate mutase: AJ82_17665.
9. 2-Phospho-D-glycerate <=> Phosphoenolpyruvate. 2-Phospho-D-glycerate <=> Phosphoenolpyruvate + H2O (R00658, EC 4.2.1.11). Catalysed by enolase 1/2/3: eno (AJ82_17660).
10. Phosphoenolpyruvate => Pyruvate. ATP + Pyruvate <=> ADP + Phosphoenolpyruvate (R00200, EC 2.7.1.40). Catalysed by pyruvate kinase: AJ82_14870.

Reaction sequence 3:
1. Acetyl-CoA + Oxaloacetate <=> Citrate. Citrate + CoA <=> Acetyl-CoA + H2O + Oxaloacetate (R00351, EC 2.3.3.1, 2.3.3.5). Catalysed by citrate synthase: AJ82_05430, AJ82_12695, AJ82_14805.
2. Citrate => Isocitrate. Citrate <=> cis-Aconitate + H2O (R01325, EC 4.2.1.3). Catalysed by aconitate hydratase: AJ82_10140. Then: Isocitrate <=> cis-Aconitate + H2O (R01900, EC 4.2.1.3). Catalysed by aconitate hydratase: AJ82_10140. Alternatively: Citrate <=> Isocitrate (R01324, EC 4.2.1.3). Catalysed by aconitate hydratase: AJ82_10140.
3. Isocitrate => 2-Oxoglutarate. Isocitrate + NADP+ <=> Oxalosuccinate + NADPH + H+ (R01899, EC 1.1.1.42). Catalysed by isocitrate dehydrogenase: AJ82_14800. Then: Oxalosuccinate <=> 2-Oxoglutarate + CO2 (R00268, EC 1.1.1.42). Catalysed by isocitrate dehydrogenase: AJ82_14800. Alternatively: Isocitrate + NADP+ <=> 2-Oxoglutarate + CO2 + NADPH + H+ (R00267, EC 1.1.1.42). Catalysed by isocitrate dehydrogenase: AJ82_14800.
4. 2-Oxoglutarate + Enzyme N6-(lipoyl)lysine => [Dihydrolipoyllysine-residue succinyltransferase] S-succinyldihydrolipoyllysine. 2-Oxoglutarate + Thiamin diphosphate <=> 3-Carboxy-1-hydroxypropyl-ThPP + CO2 (R00621, EC 1.2.4.2). Catalysed by 2-oxoglutarate dehydrogenase E1 component: AJ82_10860. Then: 3-Carboxy-1-hydroxypropyl-ThPP + Enzyme N6-(lipoyl)lysine <=> [Dihydrolipoyllysine-residue succinyltransferase] S-succinyldihydrolipoyllysine + Thiamin diphosphate (R03316, EC 1.2.4.2). Catalysed by 2-oxoglutarate dehydrogenase E1 component: AJ82_10860. Alternatively: 2-Oxoglutarate + Enzyme N6-(lipoyl)lysine <=> [Dihydrolipoyllysine-residue succinyltransferase] S-succinyldihydrolipoyllysine + CO2 (R01700, EC 1.2.4.2). Catalysed by 2-oxoglutarate dehydrogenase E1 component: AJ82_10860.
5. [Dihydrolipoyllysine-residue succinyltransferase] S-succinyldihydrolipoyllysine => Succinyl-CoA + Enzyme N6-(dihydrolipoyl)lysine. Succinyl-CoA + Enzyme N6-(dihydrolipoyl)lysine <=> CoA + [Dihydrolipoyllysine-residue succinyltransferase] S-succinyldihydrolipoyllysine (R02570, EC 2.3.1.61). Catalysed by 2-oxoglutarate dehydrogenase E2 component (dihydrolipoamide succinyltransferase): AJ82_10855.
6. Enzyme N6-(dihydrolipoyl)lysine => Enzyme N6-(lipoyl)lysine. Enzyme N6-(dihydrolipoyl)lysine + NAD+ <=> Enzyme N6-(lipoyl)lysine + NADH + H+ (R07618, EC 1.8.1.4). Catalysed by dihydrolipoyl dehydrogenase: acoL (AJ82_04650), AJ82_08290, AJ82_12655.
7. Succinyl-CoA <=> Succinate. ATP + Succinate + CoA <=> ADP + Orthophosphate + Succinyl-CoA (R00405, EC 6.2.1.5). Catalysed by succinyl-CoA synthetase alpha subunit: AJ82_09100; succinyl-CoA synthetase beta subunit: sucC (AJ82_09095).
8. Succinate <=> Fumarate. Quinone + Succinate <=> Hydroquinone + Fumarate (R02164, EC 1.3.5.1). Catalysed by succinate dehydrogenase flavoprotein subunit: sdhA (AJ82_14405); succinate dehydrogenase iron-sulfur subunit: sdhB (AJ82_14400); succinate dehydrogenase cytochrome b subunit: AJ82_14410.
9. Fumarate <=> (S)-Malate. (S)-Malate <=> Fumarate + H2O (R01082, EC 4.2.1.2). Catalysed by fumarate hydratase, class II: AJ82_17070.
10. (S)-Malate <=> Oxaloacetate. (S)-Malate + NAD+ <=> Oxaloacetate + NADH + H+ (R00342, EC 1.1.1.37). Catalysed by malate dehydrogenase: AJ82_14795.

Reaction sequence 4 (genes listed for only part of it):
1. Oxaloacetate + Propanoyl-CoA <=> 2-Methylcitrate. 2-Methylcitrate + CoA <=> Propanoyl-CoA + Oxaloacetate + H2O (R00931, EC 2.3.3.5). Catalysed by 2-methylcitrate synthase: AJ82_14805.
2. 2-Methylcitrate => 2-Methyl-trans-aconitate. Reaction R11263. No gene is listed for this step.
3. 2-Methyl-trans-aconitate => (Z)-But-2-ene-1,2,3-tricarboxylate. Reaction R11264. No gene is listed for this step.
- Alternative to steps 2-3: 2-Methylcitrate => (Z)-But-2-ene-1,2,3-tricarboxylate. 2-Methylcitrate <=> (Z)-But-2-ene-1,2,3-tricarboxylate + H2O (R04424, EC 4.2.1.79). Catalysed by 2-methylcitrate dehydratase: prpD (AJ82_12690).
4. (Z)-But-2-ene-1,2,3-tricarboxylate <=> (2S,3R)-3-Hydroxybutane-1,2,3-tricarboxylate. (2S,3R)-3-Hydroxybutane-1,2,3-tricarboxylate <=> (Z)-But-2-ene-1,2,3-tricarboxylate + H2O (R04425, EC 4.2.1.99). Catalysed by aconitate hydratase A / 2-methylisocitrate dehydratase: AJ82_10140.
5. (2S,3R)-3-Hydroxybutane-1,2,3-tricarboxylate <=> Succinate. (2S,3R)-3-Hydroxybutane-1,2,3-tricarboxylate <=> Pyruvate + Succinate (R00409, EC 4.1.3.30). Catalysed by methylisocitrate lyase: AJ82_12685.
6. Succinate <=> Fumarate. Reaction R02164 (sdhA, sdhB, AJ82_14410), as in step 8 of reaction sequence 3.
7. Fumarate <=> (S)-Malate. Reaction R01082 (AJ82_17070), as in step 9 of reaction sequence 3.
8. (S)-Malate <=> Oxaloacetate. Reaction R00342 (AJ82_14795), as in step 10 of reaction sequence 3.

Reaction sequence 5:
1. D-Ribulose 5-phosphate + Formaldehyde <=> D-arabino-Hex-3-ulose 6-phosphate (R05338, EC 4.1.2.43). Catalysed by 3-hexulose-6-phosphate synthase: AJ82_01980.
2. D-arabino-Hex-3-ulose 6-phosphate <=> D-Fructose 6-phosphate (R05339, EC 5.3.1.27). Catalysed by 6-phospho-3-hexuloisomerase: AJ82_01975.
3. D-Fructose 6-phosphate => D-Fructose 1,6-bisphosphate. Reaction R00756 (AJ82_14875), as in step 3 of reaction sequence 2.
4. D-Fructose 1,6-bisphosphate <=> D-Glyceraldehyde 3-phosphate. Reaction R01068 (AJ82_19355), as in step 4 of reaction sequence 2.

Reaction sequence 6:
1. Glycine + Lipoylprotein <=> [Protein]-S8-aminomethyldihydrolipoyllysine + CO2 (R03425, EC 1.4.4.2). Catalysed by glycine cleavage system P protein (glycine dehydrogenase) subunit 1: AJ82_12965; glycine cleavage system P protein (glycine dehydrogenase) subunit 2: AJ82_12960.
2. [Protein]-S8-aminomethyldihydrolipoyllysine + Tetrahydrofolate <=> Dihydrolipoylprotein + 5,10-Methylenetetrahydrofolate + Ammonia (R04125, EC 2.1.2.10). Catalysed by glycine cleavage system T protein (aminomethyltransferase): AJ82_12970.
3. Dihydrolipoylprotein => Lipoylprotein. Dihydrolipoylprotein + NAD+ <=> Lipoylprotein + NADH + H+ (R03815, EC 1.8.1.4). Catalysed by dihydrolipoyl dehydrogenase: acoL, AJ82_08290, AJ82_12655.
4. From the substrate of step 2: Glycine + Tetrahydrofolate => Ammonia + 5,10-Methylenetetrahydrofolate. Glycine + Tetrahydrofolate + NAD+ <=> 5,10-Methylenetetrahydrofolate + Ammonia + CO2 + NADH + H+ (R01221, EC 1.4.1.27). Catalysed by glycine cleavage system P protein (glycine dehydrogenase) subunit 1: AJ82_12965; glycine cleavage system P protein (glycine dehydrogenase) subunit 2: AJ82_12960; dihydrolipoyl dehydrogenase: acoL, AJ82_08290, AJ82_12655; glycine cleavage system T protein (aminomethyltransferase): AJ82_12970; glycine cleavage system H protein: AJ82_16930.

Reaction sequence 7:
1. 3-Phospho-D-glycerate => 3-Phosphonooxypyruvate. 3-Phospho-D-glycerate + NAD+ <=> 3-Phosphonooxypyruvate + NADH + H+ (R01513, EC 1.1.1.95). Catalysed by D-3-phosphoglycerate dehydrogenase / 2-oxoglutarate reductase: AJ82_10640, AJ82_12045.
2. 3-Phosphonooxypyruvate => O-Phospho-L-serine. O-Phospho-L-serine + 2-Oxoglutarate <=> 3-Phosphonooxypyruvate + L-Glutamate (R04173, EC 2.6.1.52). Catalysed by phosphoserine aminotransferase: AJ82_05770.
3. O-Phospho-L-serine => L-Serine. O-Phospho-L-serine + H2O <=> L-Serine + Orthophosphate (R00582, EC 3.1.3.3). Catalysed by phosphoserine phosphatase: AJ82_14675.

Reaction sequence 8:
1. L-Serine => O-Acetyl-L-serine. L-Serine + Acetyl-CoA <=> O-Acetyl-L-serine + CoA (R00586, EC 2.3.1.30). Catalysed by serine O-acetyltransferase: AJ82_00580.
2. O-Acetyl-L-serine + Hydrogen sulfide => L-Cysteine. O-Acetyl-L-serine + Hydrogen sulfide <=> L-Cysteine + Acetate (R00897, EC 2.5.1.47). Catalysed by cysteine synthase: AJ82_00455, AJ82_15330.

Reaction sequence 9:
1. Acetyl-CoA <=> Acetyl phosphate. Acetyl-CoA + Orthophosphate <=> CoA + Acetyl phosphate (R00230, EC 2.3.1.8). Catalysed by phosphate acetyltransferase: eutD (AJ82_19670).
2. Acetyl phosphate <=> Acetate. ATP + Acetate <=> ADP + Acetyl phosphate (R00315, EC 2.7.2.1). Catalysed by acetate kinase: AJ82_14975.

Reaction sequence 10 (genes listed for only part of it):
1. CO2 + D-Ribulose 1,5-bisphosphate => 3-Phospho-D-glycerate. Reaction R00024. No gene is listed for this step.
2. 3-Phospho-D-glycerate <=> 3-Phospho-D-glyceroyl phosphate. Reaction R01512 (pgk), as in step 7 of reaction sequence 2.
3. 3-Phospho-D-glyceroyl phosphate <=> D-Glyceraldehyde 3-phosphate. Reaction R01061 (AJ82_17685, AJ82_14735), as in step 6 of reaction sequence 2. Alternatively: Reaction R01063 (AJ82_14735), as in step 6 of reaction sequence 2.
4. D-Glyceraldehyde 3-phosphate <=> Glycerone phosphate. Reaction R01015 (tpiA), as in step 5 of reaction sequence 2.
5. D-Glyceraldehyde 3-phosphate + Glycerone phosphate <=> D-Fructose 1,6-bisphosphate. Reaction R01068 (AJ82_19355), as in step 4 of reaction sequence 2.
6. D-Fructose 1,6-bisphosphate => D-Fructose 6-phosphate. D-Fructose 1,6-bisphosphate + H2O <=> D-Fructose 6-phosphate + Orthophosphate (R00762, EC 3.1.3.11). Catalysed by fructose-1,6-bisphosphatase II: glpX (AJ82_19340).
7. D-Fructose 6-phosphate + D-Glyceraldehyde 3-phosphate <=> D-Erythrose 4-phosphate + D-Xylulose 5-phosphate. Reaction R01067 (AJ82_10085), as in step 8 of reaction sequence 1.
8. D-Erythrose 4-phosphate + Glycerone phosphate => Sedoheptulose 1,7-bisphosphate. Sedoheptulose 1,7-bisphosphate <=> Glycerone phosphate + D-Erythrose 4-phosphate (R01829, EC 4.1.2.13). Catalysed by fructose-bisphosphate aldolase, class II: AJ82_19355.
9. From the product of step 7: D-Erythrose 4-phosphate + D-Fructose 6-phosphate <=> Sedoheptulose 7-phosphate + D-Glyceraldehyde 3-phosphate. Reaction R08575 (AJ82_19350), as in step 7 of reaction sequence 1.
10. From the product of step 8: Sedoheptulose 1,7-bisphosphate => Sedoheptulose 7-phosphate. Reaction R01845. No gene is listed for this step.
11. Sedoheptulose 7-phosphate + D-Glyceraldehyde 3-phosphate <=> D-Ribose 5-phosphate + D-Xylulose 5-phosphate. Reaction R01641 (AJ82_10085), as in step 6 of reaction sequence 1.
12. D-Ribose 5-phosphate <=> D-Ribulose 5-phosphate. Reaction R01056 (AJ82_19245), as in step 5 of reaction sequence 1.
13. From the product of step 11: D-Xylulose 5-phosphate <=> D-Ribulose 5-phosphate. Reaction R01529 (AJ82_08945), as in step 4 of reaction sequence 1.
14. D-Ribulose 5-phosphate => D-Ribulose 1,5-bisphosphate. Reaction R01523. No gene is listed for this step.

Reaction sequence 11 (genes listed for only part of it):
1. D-Gluconic acid => 2-Dehydro-3-deoxy-D-gluconate. Reaction R01538. No gene is listed for this step.
2. 2-Dehydro-3-deoxy-D-gluconate => 2-Dehydro-3-deoxy-6-phospho-D-gluconate. ATP + 2-Dehydro-3-deoxy-D-gluconate <=> ADP + 2-Dehydro-3-deoxy-6-phospho-D-gluconate (R01541, EC 2.7.1.45). Catalysed by 2-dehydro-3-deoxygluconokinase: AJ82_10215.
3. 2-Dehydro-3-deoxy-6-phospho-D-gluconate <=> D-Glyceraldehyde 3-phosphate + Pyruvate (R05605, EC 4.1.2.14). Catalysed by 2-dehydro-3-deoxyphosphogluconate aldolase / (4S)-4-hydroxy-2-oxoglutarate aldolase: AJ82_10225.
4. D-Glyceraldehyde 3-phosphate <=> 3-Phospho-D-glyceroyl phosphate. Reaction R01061 (AJ82_17685, AJ82_14735), as in step 6 of reaction sequence 2. Alternatively: Reaction R01063 (AJ82_14735), as in step 6 of reaction sequence 2.
5. 3-Phospho-D-glyceroyl phosphate <=> 3-Phospho-D-glycerate. Reaction R01512 (pgk), as in step 7 of reaction sequence 2.

Further reactions:
- Acetyl-CoA => Malonyl-CoA. ATP + Acetyl-CoA + HCO3- <=> ADP + Orthophosphate + Malonyl-CoA (R00742, EC 6.4.1.2). Catalysed by acetyl-CoA carboxylase, biotin carboxylase subunit: AJ82_10430, AJ82_12855; acetyl-CoA carboxylase carboxyl transferase subunit alpha: AJ82_14885; acetyl-CoA carboxylase carboxyl transferase subunit beta: AJ82_14890; acetyl-CoA carboxylase biotin carboxyl carrier protein: AJ82_10425, AJ82_12860.
- Propanoyl-CoA => (S)-Methylmalonyl-CoA. ATP + Propanoyl-CoA + HCO3- <=> ADP + Orthophosphate + (S)-Methylmalonyl-CoA (R01859, EC 6.4.1.3). Catalysed by propionyl-CoA carboxylase beta subunit: AJ82_12590.
- (S)-Methylmalonyl-CoA => (R)-Methylmalonyl-CoA. (R)-Methylmalonyl-CoA <=> (S)-Methylmalonyl-CoA (R02765, EC 5.1.99.1). Catalysed by methylmalonyl-CoA/ethylmalonyl-CoA epimerase: AJ82_12595.
- Crotonoyl-CoA <=> (S)-3-Hydroxybutanoyl-CoA. (S)-3-Hydroxybutanoyl-CoA <=> Crotonoyl-CoA + H2O (R03026, EC 4.2.1.150). Catalysed by short-chain-enoyl-CoA hydratase: AJ82_10415.
- (S)-3-Hydroxybutanoyl-CoA <=> Acetoacetyl-CoA. (S)-3-Hydroxybutanoyl-CoA + NAD+ <=> Acetoacetyl-CoA + NADH + H+ (R01975, EC 1.1.1.35). Catalysed by 3-hydroxyacyl-CoA dehydrogenase: AJ82_16950.
- Acetoacetyl-CoA <=> Acetyl-CoA. 2 Acetyl-CoA <=> CoA + Acetoacetyl-CoA (R00238, EC 2.3.1.9). Catalysed by acetyl-CoA C-acetyltransferase: AJ82_05925, AJ82_12710.
- (2S)-Ethylmalonyl-CoA <=> (2R)-Ethylmalonyl-CoA (R09979, EC 5.1.99.1). Catalysed by methylmalonyl-CoA/ethylmalonyl-CoA epimerase: AJ82_12595.
- Pyruvate => Oxaloacetate. ATP + Pyruvate + HCO3- <=> ADP + Orthophosphate + Oxaloacetate (R00344, EC 6.4.1.1). Catalysed by pyruvate carboxylase: AJ82_08415.
- Hydrogen peroxide => Oxygen. 2 Hydrogen peroxide <=> Oxygen + 2 H2O (R00009, EC 1.11.1.6). Catalysed by catalase: AJ82_05080, AJ82_20285, AJ82_20435.
- Glycine => L-Serine. 5,10-Methylenetetrahydrofolate + Glycine + H2O <=> Tetrahydrofolate + L-Serine (R00945, EC 2.1.2.1). Catalysed by glycine hydroxymethyltransferase: AJ82_19235.
- (S)-Malate <=> Pyruvate. (S)-Malate + NAD+ <=> Pyruvate + CO2 + NADH + H+ (R00214, EC 1.1.1.38). Catalysed by malate dehydrogenase (oxaloacetate-decarboxylating): AJ82_12305, AJ82_14900, AJ82_15290, AJ82_19310.
- Acetate => Acetyl-CoA. ATP + Acetate + CoA <=> AMP + Diphosphate + Acetyl-CoA (R00235, EC 6.2.1.1). Catalysed by acetyl-CoA synthetase: AJ82_15030, AJ82_15180.
- 10-Formyltetrahydrofolate => 5,10-Methenyltetrahydrofolate. 5,10-Methenyltetrahydrofolate + H2O <=> 10-Formyltetrahydrofolate + H+ (R01655, EC 3.5.4.9). Catalysed by methylenetetrahydrofolate dehydrogenase (NADP+) / methenyltetrahydrofolate cyclohydrolase: AJ82_12830.
- 5,10-Methenyltetrahydrofolate => 5,10-Methylenetetrahydrofolate. 5,10-Methylenetetrahydrofolate + NADP+ <=> 5,10-Methenyltetrahydrofolate + NADPH (R01220, EC 1.5.1.5). Catalysed by methylenetetrahydrofolate dehydrogenase (NADP+) / methenyltetrahydrofolate cyclohydrolase: AJ82_12830.
- 3-Oxopropanoate => Acetyl-CoA. 3-Oxopropanoate + CoA + NAD+ <=> Acetyl-CoA + CO2 + NADH + H+ (R00705, EC 1.2.1.18, 1.2.1.27). Catalysed by malonate-semialdehyde dehydrogenase (acetylating) / methylmalonate-semialdehyde dehydrogenase: AJ82_20745.
- 3-Oxopropanoate => Acetyl-CoA. 3-Oxopropanoate + CoA + NADP+ <=> Acetyl-CoA + CO2 + NADPH + H+ (R00706, EC 1.2.1.18). Catalysed by malonate-semialdehyde dehydrogenase (acetylating) / methylmalonate-semialdehyde dehydrogenase: AJ82_20745.
- Oxaloacetate => Phosphoenolpyruvate. ATP + Oxaloacetate <=> ADP + Phosphoenolpyruvate + CO2 (R00341, EC 4.1.1.49). Catalysed by phosphoenolpyruvate carboxykinase (ATP): AJ82_15635.
- D-Ribose 5-phosphate <=> 5-Phospho-alpha-D-ribose 1-diphosphate. ATP + D-Ribose 5-phosphate <=> AMP + 5-Phospho-alpha-D-ribose 1-diphosphate (R01049, EC 2.7.6.1). Catalysed by ribose-phosphate pyrophosphokinase: AJ82_00330.
- Pyruvate => Acetyl-CoA. Pyruvate + CoA + NAD+ <=> Acetyl-CoA + CO2 + NADH + H+ (R00209, EC 1.2.1.104). Catalysed by pyruvate dehydrogenase E1 component subunit alpha: AJ82_08275; pyruvate dehydrogenase E1 component subunit beta: AJ82_08280; dihydrolipoyl dehydrogenase: acoL, AJ82_08290, AJ82_12655; pyruvate dehydrogenase E2 component (dihydrolipoyllysine-residue acetyltransferase): AJ82_04645, AJ82_08285.
- (S)-3-Hydroxybutanoyl-CoA <=> Acetoacetyl-CoA. (S)-3-Hydroxybutanoyl-CoA + NADP+ <=> Acetoacetyl-CoA + NADPH + H+ (R01976, EC 1.1.1.157). Catalysed by 3-hydroxybutyryl-CoA dehydrogenase: AJ82_12705.
- 2-Oxoglutarate => Succinyl-CoA. 2-Oxoglutarate + CoA + NAD+ <=> Succinyl-CoA + CO2 + NADH + H+ (R08549, EC 1.2.1.105). Catalysed by 2-oxoglutarate dehydrogenase E1 component: AJ82_10860; dihydrolipoyl dehydrogenase: acoL, AJ82_08290, AJ82_12655; 2-oxoglutarate dehydrogenase E2 component (dihydrolipoamide succinyltransferase): AJ82_10855.
- alpha-D-Glucose 6-phosphate <=> beta-D-Fructose 6-phosphate (R02740, EC 5.3.1.9). Catalysed by glucose-6-phosphate isomerase: AJ82_16085.
- L-Serine => Ammonia + Pyruvate. L-Serine <=> Pyruvate + Ammonia (R00220, EC 4.3.1.17, 4.3.1.19). Catalysed by L-serine dehydratase: AJ82_08975, AJ82_08980; threonine dehydratase: AJ82_11300.
- Formate => CO2. Formate + NAD+ <=> H+ + CO2 + NADH (R00519, EC 1.17.1.9). Catalysed by formate dehydrogenase major subunit: AJ82_06880, AJ82_13745.
- D-Gluconic acid => 6-Phospho-D-gluconate. ATP + D-Gluconic acid <=> ADP + 6-Phospho-D-gluconate (R01737, EC 2.7.1.12). Catalysed by gluconokinase: AJ82_17770.
- Formaldehyde => Formate. S-(Hydroxymethyl)glutathione + NAD+ <=> S-Formylglutathione + NADH + H+ (R06983, EC 1.1.1.284). Catalysed by S-(hydroxymethyl)glutathione dehydrogenase / alcohol dehydrogenase: AJ82_01945, AJ82_03280.
- Links beta-D-Glucose and D-Glucono-1,5-lactone. beta-D-Glucose + NAD+ <=> D-Glucono-1,5-lactone + NADH + H+ (R01520, EC 1.1.1.47). Catalysed by glucose 1-dehydrogenase: AJ82_01700, AJ82_02305.
- Links beta-D-Glucose and D-Glucono-1,5-lactone. beta-D-Glucose + NADP+ <=> D-Glucono-1,5-lactone + NADPH + H+ (R01521, EC 1.1.1.47). Catalysed by glucose 1-dehydrogenase: AJ82_01700, AJ82_02305.

The pathway described above: Carbon metabolism - Bacillus velezensis TrigoCor1448
KEGG pathway bamt01200
Class: Pathway map

Modules complete in this genome:
- Serine biosynthesis, glycerate-3P => serine (M00020)
- Cysteine biosynthesis, serine => cysteine (M00021)
- Formaldehyde assimilation, ribulose monophosphate pathway (M00345)
- Citrate cycle, first carbon oxidation, oxaloacetate => 2-oxoglutarate (M00010)
- Citrate cycle, second carbon oxidation, 2-oxoglutarate => oxaloacetate (M00011)
- Glycolysis, core module involving three-carbon compounds (M00002)
- Pentose phosphate pathway (Pentose phosphate cycle) (M00004)
- PRPP biosynthesis, ribose-5P => PRPP (M00005)
- Pentose phosphate pathway, oxidative phase, glucose-6P => ribulose-5P (M00006)
- Glycolysis (Embden-Meyerhof pathway), glucose => pyruvate (M00001)
- Pentose phosphate pathway, non-oxidative phase, fructose-6P => ribose-5P (M00007)
- Citrate cycle (TCA cycle, Krebs cycle) (M00009)
- Glycine cleavage system (M00621)
- Phosphate acetyltransferase-acetate kinase pathway, acetyl-CoA => acetate (M00579)
- Pyruvate oxidation, pyruvate => acetyl-CoA (M00307)
- Methylcitrate cycle (M00982)
